One subsystem of Roseobacter-litoralis-strain-B14 (27410/27410-2020-group-project-group11_-roseobacter), a genome-scale metabolic model of Roseobacter litoralis: 4 reactions and 3 genes.
The model file names no subsystems; reactions are grouped by the subsystem or pathway that their identifiers have in BiGG, VMH, KEGG or MetaCyc, so a group may be only a fragment of its pathway.

- Adenosine 5'-phosphosulfate + Reduced thioredoxin => AMP + 2 H+ + Sulfite + Oxidized thioredoxin in the cytosol. Adenosine 5'-phosphosulfate reductase; (EC 1.8.4.10), encoded by WP_187430415.1.
- 5 H+ + 3 NADPH + Sulfite => 3 H2O + Hydrogen sulfide + 3 NADP+ in the cytosol. Sulfite reductase (NADPH2) (EC 1.8.1.2), encoded by WP_187430416.1.
- Reduced FMN + O2 + Taurine => Aminoacetaldehyde + FMN + H+ + H2O + Sulfite in the cytosol. FMNH2 dependent monooxygenase, encoded by WP_187429854.1.
- 3 H2O + 3 NADP+ + Methanethiol <=> 4 H+ + Methanesulfonate + 3 NADPH in the cytosol. Metanesulfonate reductase  NADPH2 (EC 1.8.2.2), no gene assigned.

Genes: WP_187430415.1, WP_187429854.1, WP_187430416.1

Subsystem: Sulfur metabolism